A KEGG organism pathway
Organism: Chlamydia pneumoniae AR39 (Prokaryotes > Bacteria > Chlamydiota > Chlamydia)
The steps and any description are KEGG's general ones. This genome's genes are matched to them by orthology.

[Reaction sequence 1]
1. D-Fructose 6-phosphate => D-Glucosamine 6-phosphate. L-Glutamine + D-Fructose 6-phosphate <=> L-Glutamate + D-Glucosamine 6-phosphate (R00768, EC 2.6.1.16). Catalysed by glutamine---fructose-6-phosphate transaminase (isomerizing): CP_0892.
2. D-Glucosamine 6-phosphate <=> alpha-D-Glucosamine 1-phosphate. alpha-D-Glucosamine 1-phosphate <=> D-Glucosamine 6-phosphate (R02060, EC 5.4.2.10). Catalysed by phosphoglucosamine mutase: CP_0893.
3. alpha-D-Glucosamine 1-phosphate => N-Acetyl-alpha-D-glucosamine 1-phosphate. Acetyl-CoA + alpha-D-Glucosamine 1-phosphate <=> CoA + N-Acetyl-alpha-D-glucosamine 1-phosphate (R05332, EC 2.3.1.157). Catalysed by glucosamine-1-phosphate N-acetyltransferase: CP_1124.
4. N-Acetyl-alpha-D-glucosamine 1-phosphate => UDP-N-acetyl-alpha-D-glucosamine. UTP + N-Acetyl-alpha-D-glucosamine 1-phosphate <=> Diphosphate + UDP-N-acetyl-alpha-D-glucosamine (R00416, EC 2.7.7.23). Catalysed by UDP-N-acetylglucosamine/UDP-N-acetylgalactosamine diphosphorylase: CP_1013.

[Reaction sequence 2]
1. D-Fructose 6-phosphate => D-Glucosamine 6-phosphate. Reaction R00768 (CP_0892), as in step 1 of reaction sequence 1.
2. D-Glucosamine 6-phosphate <=> alpha-D-Glucosamine 1-phosphate. Reaction R02060 (CP_0893), as in step 2 of reaction sequence 1.
3. alpha-D-Glucosamine 1-phosphate => N-Acetyl-alpha-D-glucosamine 1-phosphate. Reaction R05332 (CP_1124), as in step 3 of reaction sequence 1.
4. N-Acetyl-alpha-D-glucosamine 1-phosphate => UDP-N-acetyl-alpha-D-glucosamine. Reaction R00416 (CP_1013), as in step 4 of reaction sequence 1.
5. UDP-N-acetyl-alpha-D-glucosamine => UDP-N-acetyl-3-(1-carboxyvinyl)-D-glucosamine. Phosphoenolpyruvate + UDP-N-acetyl-alpha-D-glucosamine <=> UDP-N-acetyl-3-(1-carboxyvinyl)-D-glucosamine + Orthophosphate (R00660, EC 2.5.1.7). Catalysed by UDP-N-acetylglucosamine 1-carboxyvinyltransferase: CP_0178.
6. UDP-N-acetyl-3-(1-carboxyvinyl)-D-glucosamine => UDP-N-acetylmuramate. UDP-N-acetylmuramate + NAD+ <=> UDP-N-acetyl-3-(1-carboxyvinyl)-D-glucosamine + NADH + H+ (R03191, EC 1.3.1.98). Catalysed by UDP-N-acetylmuramate dehydrogenase: CP_0867. Alternatively: UDP-N-acetylmuramate + NADP+ <=> UDP-N-acetyl-3-(1-carboxyvinyl)-D-glucosamine + NADPH + H+ (R03192, EC 1.3.1.98). Catalysed by UDP-N-acetylmuramate dehydrogenase: CP_0867.

[Further reactions]
* N-Acetyl-alpha-D-galactosamine 1-phosphate <=> UDP-N-acetyl-D-galactosamine. UTP + N-Acetyl-alpha-D-galactosamine 1-phosphate <=> Diphosphate + UDP-N-acetyl-D-galactosamine (R10183, EC 2.7.7.83). Catalysed by UDP-N-acetylglucosamine/UDP-N-acetylgalactosamine diphosphorylase: CP_1013.
* D-Mannose 6-phosphate <=> D-Mannose 1-phosphate (R01818, EC 5.4.2.8). Catalysed by phosphomannomutase: CP_0719.
* alpha-D-Glucose 6-phosphate <=> beta-D-Fructose 6-phosphate (R02740, EC 5.3.1.9). Catalysed by glucose-6-phosphate isomerase: CP_0827.
* alpha-D-Glucose 6-phosphate <=> D-Fructose 6-phosphate (R13199, EC 5.3.1.9). Catalysed by glucose-6-phosphate isomerase: CP_0827.
* D-Glucose 1-phosphate <=> ADP-glucose. ATP + D-Glucose 1-phosphate <=> Diphosphate + ADP-glucose (R00948, EC 2.7.7.27). Catalysed by glucose-1-phosphate adenylyltransferase: CP_0140.

Name of this pathway: Amino sugar and nucleotide sugar metabolism - Chlamydia pneumoniae AR39
KEGG pathway cpa00520
Class: Metabolism > Glycan biosynthesis and metabolism

[Modules complete in this genome]
* UDP-GlcNAc biosynthesis, prokaryotes, Fru-6P => UDP-GlcNAc (M00909)
